Pathway: Propanoate metabolism - Agathobacter rectalis DSM 17629
KEGG pathway ert00640
Organism: Agathobacter rectalis DSM 17629 (Prokaryotes > Bacteria > Clostridia > Agathobacter)
Derived from the reference map by orthology, which does not show that the pathway is active here.
Class: Metabolism > Carbohydrate metabolism

## Reactions
- Propanoyl-CoA <=> Propenoyl-CoA. Electron-transferring flavoprotein + Propanoyl-CoA <=> Reduced electron-transferring flavoprotein + Propenoyl-CoA (R04432, EC 1.3.8.1). Catalysed by butyryl-CoA dehydrogenase: EUR_03530.
- Propanoyl phosphate <=> Propanoyl-CoA. Propanoyl-CoA + Orthophosphate <=> Propanoyl phosphate + CoA (R00921, EC 2.3.1.8). Catalysed by phosphate acetyltransferase: EUR_10150.
- 2-Oxobutanoate <=> Propanoyl-CoA. 2-Oxobutanoate + CoA <=> Propanoyl-CoA + Formate (R06987, EC 2.3.1.54). Catalysed by formate C-acetyltransferase: EUR_01190.
- Propanoate <=> Propanoyl phosphate. ATP + Propanoate <=> ADP + Propanoyl phosphate (R01353, EC 2.7.2.1). Catalysed by acetate kinase: EUR_09670.
- 2-Hydroxybutanoic acid <=> 2-Oxobutanoate. 2-Hydroxybutanoic acid + NAD+ <=> 2-Oxobutanoate + NADH + H+ (R01000, EC 1.1.1.27). Catalysed by L-lactate dehydrogenase: EUR_27930.
- Glycerone phosphate => Methylglyoxal. Glycerone phosphate <=> Methylglyoxal + Orthophosphate (R01016, EC 4.2.3.3). Catalysed by methylglyoxal synthase: EUR_13230.
- Propane-1,2-diol <=> (S)-Lactaldehyde. Propane-1,2-diol + NAD+ <=> (S)-Lactaldehyde + NADH + H+ (R02257, EC 1.1.1.77). Catalysed by lactaldehyde reductase: EUR_21180.
